One subsystem of AGORA2 Enterococcus faecium PC4 1, a genome-scale metabolic model of Enterococcus faecium PC4 1, version 2.01: 13 reactions and 17 genes.

- 2-Deoxy-5-hydroxymethylcytidine-5-diphosphate + ATP <-> 2-Deoxy-5-hydroxymethylcytidine-5-triphosphate + ADP in the cytosol. ATP:2-deoxy-5-hydroxymethylcytidine-5-diphosphate phosphotransferase, encoded by WP_002313414.1.
- dCMP + H2O + H+ -> dUMP + Ammonium in the cytosol. dCMP deaminase irreversible, encoded by CUO_RS06335.
- dCTP + 2 H2O -> dUMP + Ammonium + Diphosphate in the cytosol. dCTP aminohydrolase (dUMP-forming), encoded by CUO_RS15415 or CUO_RS14205 or WP_002309848.1 or WP_002309691.1. MetaNetX MNXR93919.
- Deoxycytidine + H2O + H+ -> Deoxyuridine + Ammonium in the cytosol. Deoxycytidine Deaminase (EC 3.5.4.5), encoded by (WP_002309691.1 or CUO_RS14205 or WP_002309848.1 or CUO_RS15415) or (CUO_RS09130 or CUO_RS05820). Rhea 13436; KEGG R02485; MetaNetX MNXR97207.
- (S)-dihydroorotate + NAD+ -> H+ + NADH + Orotate in the cytosol. NAD dependent dihydoorotic acid dehydrogenase, encoded by 791161.5.449_11.peg or 791161.5.450_10.peg.
- 5,6-dihydrouracil + H2O -> N-carbamoyl-beta-alaninate + H+ in the cytosol. Dihydropyrimidinase (5, 6-Dihydrouracil) (EC 3.5.2.2), encoded by CUO_RS05455. Rhea 16124; KEGG R02269; MetaNetX MNXR97432.
- dUTP + H2O -> dUMP + H+ + Diphosphate in the cytosol. DUTP Diphosphatase (EC 3.6.1.-, 3.6.1.23, 3.6.1.9), encoded by CUO_RS12885 or (CUO_RS06305 or WP_002309434.1). Rhea 10251; KEGG R02100; MetaNetX MNXR97822.
- 5,6-dihydrouracil + NAD+ -> H+ + NADH + uracil in the cytosol. 5, 6-Dihydrouracil:NAD+ Oxidoreductase (EC 1.3.1.1), encoded by CUO_RS06950. MetaNetX MNXR5810.
- phosphate + Uridine <-> alpha-D-Ribose 1-phosphate + uracil in the cytosol. Pyrimidine-Nucleoside Phosphorylase (Uracil) (EC 2.4.2.2, 2.4.2.3), encoded by WP_002309849.1 or CUO_RS15405. Rhea 24391; KEGG R01876; MetaNetX MNXR103377.
- cytosine + alpha-D-Ribose 1-phosphate <-> Cytidine + phosphate in the cytosol. pyrimidine nucleoside phosphorylase cytosine (EC 2.4.2.2), encoded by CUO_RS15405 or WP_002309849.1. MetaNetX MNXR4547.
- Cytidine + H2O + H+ -> Ammonium + Uridine in the cytosol. Cytidine Deaminase (EC 3.5.4.5), encoded by (WP_002309691.1 or WP_002309848.1 or CUO_RS14205 or CUO_RS15415) or (CUO_RS05820 or CUO_RS09130). Rhea 16072; KEGG R01878; MetaNetX MNXR97039.
- H+ + NADH + Thymine -> 5,6-dihydrothymine + NAD+ in the cytosol. 5, 6-Dihydrothymine:NAD+ Oxidoreductase (EC 1.3.1.1), encoded by CUO_RS06950. KEGG R01414; MetaNetX MNXR105323.
- 5,6-dihydrothymine + H2O -> 3-Ureidoisobutyrate + H+ in the cytosol. Dihydropyrimidinase (Dihydrothymine) (EC 3.5.2.2), encoded by CUO_RS05455. MetaNetX MNXR97433.

Subsystem: Pyrimidine catabolism